Tryptophan metabolism in Bifidobacterium breve NCFB 2258
Subsystem of AGORA2 Bifidobacterium breve NCFB 2258, a genome-scale metabolic model of Bifidobacterium breve NCFB 2258, version 2.01. It holds 7 reactions and 5 genes.

1. anthranilate synthase (ANS), EC 4.1.3.27
   chorismate + L-glutamine => anthranilate + L-glutamate + H+ + Pyruvate  (cytosol)
   Genes: B2258_RS05345 and B2258_RS00250

2. anthranilate phosphoribosyltransferase (ANPRT), EC 2.4.2.18
   anthranilate + 5-Phospho-alpha-D-ribose 1-diphosphate => Diphosphate + N-(5-Phospho-D-ribosyl)anthranilate  (cytosol)
   Genes: B2258_RS05765

3. phosphoribosylanthranilate isomerase (PRAI), EC 5.3.1.24
   N-(5-Phospho-D-ribosyl)anthranilate <=> 1-(2-Carboxyphenylamino)-1-deoxy-D-ribulose 5-phosphate  (cytosol)
   Genes: B2258_RS07050

4. anthranilate synthase 2 (ANS2), EC 4.1.3.27
   chorismate + Ammonium => anthranilate + H2O + H+ + Pyruvate  (cytosol)
   Genes: B2258_RS00250 and B2258_RS05345

5. tryptophan synthase (indoleglycerol phosphate) (TRPS1), EC 4.2.1.20
   C-(3-Indolyl)-glycerol 3-phosphate + L-serine => Glyceraldehyde 3-phosphate + H2O + L-tryptophan  (cytosol)
   Genes: B2258_RS05085 and unknown gene

6. (1S,2R)-1-C-(indol-3-yl)glycerol 3-phosphate (TRPS3r), EC 4.2.1.20
   C-(3-Indolyl)-glycerol 3-phosphate <=> Glyceraldehyde 3-phosphate + Indole  (cytosol)
   Genes: unknown gene and B2258_RS05085

7. tryptophan synthase (indole) (TRPS2), EC 4.2.1.122, 4.2.1.20
   Indole + L-serine => H2O + L-tryptophan  (cytosol)
   Genes: B2258_RS05085 and unknown gene